Reactions with no subsystem in an organism or community that the file does not name
Subsystem of SRR9220462.asm1 (Gibbons-Lab/2021_microbiome_course_data), a genome-scale metabolic model of an organism or community that the file does not name. It holds 33 reactions and 34 genes.

1. Aryl alcohol dehydrogenase (AALDH)
   NADH + Phenylacetaldehyde <=> NAD+ + Phenylethyl alcohol  (cytosol)
   Genes: k141_253_6

2. Phosphoadenylyl selenate reductase  thioredoxin (ADSELR)
   3'-Phosphoadenylylselenate + Reduced thioredoxin => 2 H+ + Adenosine 3',5'-bisphosphate + Selenite + Oxidized thioredoxin  (cytosol)
   Genes: k141_178_18 or k141_247_23

3. Phosphomethylpyrimidine synthase (AHMMPS2)
   5-amino-1-(5-phospho-D-ribosyl)imidazole + S-Adenosyl-L-methionine => 4-Amino-2-methyl-5-phosphomethylpyrimidine + Carbon monoxide + 5'-Deoxyadenosine + Formate + H+ + L-Methionine  (cytosol)
   Genes: k141_316_4

4. 4-amino-5-hydroxymethyl-2-methylpyrimidine 5-phosphotransferase (ATP) (AHMMPDPT)
   4-Amino-2-methyl-5-phosphomethylpyrimidine + ATP => 2-Methyl-4-amino-5-hydroxymethylpyrimidine diphosphate + ADP + H+  (cytosol)

5. Biomass reaction (Growth)
   0.000223 10-Formyltetrahydrofolate + 0.513689 L-Alanine + 0.000223 S-Adenosyl-L-methionine + 0.295792 L-Arginine + 0.241055 L-Asparagine + 0.241055 L-Aspartate + 54.1248 ATP + 0.005205 Calcium + 0.005205 Chloride + 0.000576 CoA + 0.0001 Co2+ + 0.133508 CTP + 0.000709 Copper + 0.09158 L-Cysteine + 0.026166 DATP + 0.027017 DCTP + 0.027017 DGTP + 0.026166 DTTP + 0.000223 FAD + 0.006715 Fe2+ + 0.007808 Iron (Fe3+) + 0.26316 L-Glutamine + 0.26316 L-Glutamate + 0.612638 Glycine + 0.215096 GTP + 48.6015 H2O + 0.094738 L-Histidine + 0.290529 L-Isoleucine + 0.195193 Potassium + 0.450531 L-Leucine + 0.343161 L-Lysine + 0.153686 L-Methionine + 0.008675 Magnesium + 0.000223 5,10-Methylenetetrahydrofolate + 0.000691 Manganese + 0.0001 Menaquinol 8 + 0.001831 NAD+ + 0.000447 NADP+ + 0.185265 L-Phenylalanine + 0.221055 L-Proline + 0.000223 Pyridoxal 5'-phosphate + 0.000223 Riboflavin C17H20N4O6 + 0.215792 L-Serine + 0.004338 Sulfate + 0.000223 5,6,7,8-Tetrahydrofolate + 0.000223 Thiamine diphosphate + 0.253687 L-Threonine + 0.056843 L-Tryptophan + 0.137896 L-Tyrosine + 0.1 Undecaprenyl-diphospho-N-acetylmuramoyl-(N-acetylglucosamine)-L-ala-D-glu-meso-2,6-diaminopimeloyl-D-ala-D-ala + 0.144104 UTP + 0.423162 L-Valine + 0.000341 Zinc => 53.95 ADP + 53.95 H+ + 53.9457 Phosphate + 0.773903 Diphosphate  (cytosol)

6. Anthranilate synthase (NH3) (ANSN)
   Chorismate + Ammonia => Anthranilate + H2O + Pyruvate  (cytosol)
   Genes: k141_292_57 and k141_292_58

7. Pyruvate acetaldehydetransferase (decarboxylating) (ACLSa_1)
   2 H+ + Pyruvate + Thiamine diphosphate => 2-(alpha-Hydroxyethyl)thiamine diphosphate + CO2  (cytosol)
   Genes: k141_100_42 and k141_172_17 and k141_299_70

8. 2-aceto-2-hydroxybutanoate synthase (ACHBS2)
   2-(alpha-Hydroxyethyl)thiamine diphosphate + 2-Oxobutanoate => (S)-2-Aceto-2-hydroxybutanoate + H+ + Thiamine diphosphate  (cytosol)
   Genes: k141_100_42 and k141_172_17 and k141_299_70

9. PDC
   2-(alpha-Hydroxyethyl)thiamine diphosphate <=> Acetaldehyde + Thiamine diphosphate  (cytosol)

10. Acetolactate synthase (ACLSb_1)
   2-(alpha-Hydroxyethyl)thiamine diphosphate + Pyruvate => (S)-2-Acetolactate + H+ + Thiamine diphosphate  (cytosol)
   Genes: k141_100_42 and k141_172_17 and k141_299_70

11. L-aspartate oxidase (deaminating; oxaloacetate) (ASPO5_2)
   L-Aspartate + H2O + O2 => Hydrogen peroxide + H+ + Ammonia + Oxaloacetate  (cytosol)
   Genes: k141_415_7

12. Carbamate kinase (CBMK4)
   ATP + CO2 + Ammonia => ADP + Carbamoyl phosphate + H+  (cytosol)
   Genes: k141_133_1

13. CTP synthase (NH3) (CTPS1_2)
   ATP + Ammonia + UTP => ADP + CTP + H+ + Phosphate  (cytosol)
   Genes: k141_81_18

14. Cysteine lyase (nadph) (CYSLY3)
   L-Cysteine + H+ + NADPH => L-Alanine + Hydrogen sulfide + NADP+  (cytosol)
   Genes: k141_119_22
   MetaNetX MNXR97005

15. 1 4 dihydroxy 2 naphthoate octaprenyltransferase (DHNAOT_1)
   1,4-Dihydroxy-2-naphthoate + NAD+ + All-trans-Octaprenyl diphosphate => 2-Demethylmenaquinone 8 + CO2 + NADH + Diphosphate  (cytosol)

16. Diaminohydroxyphosphoribosylaminopyrimidine deaminase (DHPPDA_2)
   2 5 Diamino 6 hydroxy 4 5 phosphoribosylamino pyrimidine + H2O => 5-Amino-6-(5'-phosphoribosylamino)uracil + Ammonia  (cytosol)
   Genes: k141_323_166

17. FGFT
   N2-Formyl-N1-(5-phospho-D-ribosyl)glycinamide + 2 H+ + 5,6,7,8-Tetrahydrofolate => N1-(5-Phospho-D-ribosyl)glycinamide + H2O + 5,10-Methenyltetrahydrofolate  (cytosol)
   Genes: k141_165_4

18. Fumarate reductase NADH (FRDx)
   Fumarate + H+ + NADH => NAD+ + Succinate  (cytosol)
   Genes: k141_383_19

19. Glutamine synthetase (GLNS_1)
   ATP + L-Glutamate + Ammonia => ADP + L-Glutamine + Phosphate  (cytosol)
   Genes: k141_292_66 or k141_81_7

20. Glutamyl tRNA synthetase (GLUTRS_2)
   ATP + L-Glutamate + TRNA (Glu) => AMP + L-Glutamyl-tRNA(Glu) + Diphosphate  (cytosol)
   Genes: k141_323_37

21. Glycine oxidase (GOX)
   Glycine + H2O + O2 => Glyoxylate + Hydrogen peroxide + H+ + Ammonia  (cytosol)
   Genes: k141_226_38

22. Histidinol dehydrogenase (HISTDa_1)
   L-Histidinol + NAD+ => 2 H+ + L-Histidinal + NADH  (cytosol)
   Genes: k141_231_3

23. Histidinal dehydrogenase (HISTDb_1)
   H2O + L-Histidinal + NAD+ => H+ + L-Histidine + NADH  (cytosol)
   Genes: k141_231_3

24. Hydroxymethylbilane synthase (HMBS_1)
   H2O + 4 Porphobilinogen => 4 H+ + Hydroxymethylbilane + 4 Ammonia  (cytosol)
   Genes: k141_299_20

25. 2C-methyl-D-erythritol 2,4 cyclodiphosphate dehydratase (FRDX) (MECDPDH3_syn)
   2-C-methyl-D-erythritol 2,4-cyclodiphosphate + 2 Reduced ferredoxin + H+ => 2 Oxidized ferredoxin + 1-hydroxy-2-methyl-2-(E)-butenyl 4-diphosphate + H2O  (cytosol)
   Genes: k141_151_19

26. NADH peroxidase (NADHPO), EC 1.11.1.1
   Hydrogen peroxide + H+ + NADH => 2 H2O + NAD+  (cytosol)
   Genes: k141_218_4 or k141_224_20
   Rhea 18509, 18510; KEGG R00090; MetaNetX MNXR101879

27. NADH oxidase (NOX), EC 1.6.3.1, 1.6.3.3
   H+ + NADH + O2 => Hydrogen peroxide + NAD+  (cytosol)
   Genes: k141_305_1
   Rhea 11264, 11265; KEGG R07171; MetaNetX MNXR102010

28. L-phenylalanine oxidoreductase (decarboxylating) (PHEOR)
   O2 + L-Phenylalanine => CO2 + H2O + 2 Phenylacetamide  (cytosol)

29. Amidase (AMID2_1)
   H2O + 2 Phenylacetamide => H+ + Ammonia + Phenylacetic acid  (cytosol)
   Genes: k141_81_3

30. L-threonine deaminase (THRD_L_1)
   L-Threonine => 2-Oxobutanoate + H+ + Ammonia  (cytosol)
   Genes: k141_154_24

31. Tryptophan synthase (TRPS3_1)
   C'-(3-Indolyl)-glycerol 3-phosphate => Glyceraldehyde 3-phosphate + Indole  (cytosol)
   Genes: k141_292_62 and k141_292_63

32. Tryptophan synthase (TRPS2_1)
   Indole + L-Serine <=> H2O + L-Tryptophan  (cytosol)
   Genes: k141_292_62 and k141_292_63

33. Urease (UREA_1)
   H2O + Urea => CO2 + 2 Ammonia  (cytosol)
   Genes: k141_35_38 and k141_35_39 and k141_35_40 and k141_35_44